Butanoate metabolism in Streptococcus sanguinis ATCC 29667
Subsystem of AGORA2 Streptococcus sanguinis ATCC 29667, a genome-scale metabolic model of Streptococcus sanguinis ATCC 29667, version 2.01. It holds 6 reactions and 8 genes.

1. acetolactate decarboxylase, EC 4.1.1.5
   (S)-2-Acetolactate + H+ => (R)-Acetoin + CO2  (cytosol)
   Genes: WP_002925212.1 or HMPREF8573_RS06980
   MetaNetX MNXR79588

2. acetoin dehydrogenase complex, EC 2.3.1.190
   (R)-Acetoin + CoA + NAD+ <=> Acetaldehyde + Acetyl-CoA + H+ + NADH  (cytosol)
   Genes: HMPREF8573_RS08250 and HMPREF8573_RS08245 and HMPREF8573_RS08255 and HMPREF8573_RS08260
   MetaNetX MNXR9077

3. R R butanediol dehydrogenase, EC 1.1.1.4
   R R 2 3 Butanediol + NAD+ <=> (R)-Acetoin + H+ + NADH  (cytosol)
   Genes: HMPREF8573_RS05405
   MetaNetX MNXR79587

4. acyl-CoA dehydrogenase (butanoyl-CoA), EC 1.3.8.1
   crotonoyl-CoA(4-) + H+ + NADH <=> Butanoyl-CoA + NAD+  (cytosol)
   Genes: HMPREF8573_RS04910
   MetaNetX MNXR410

5. acyl-CoA dehydrogenase (hexanoyl-CoA), EC 1.3.8.1
   H+ + trans-Hex-2-enoyl-CoA + NADH <=> Hexanoyl-CoA (n-C6:0CoA) + NAD+  (cytosol)
   Genes: HMPREF8573_RS04910
   MetaNetX MNXR413

6. (S,S)-Butane-2,3-diol:NAD+ oxidoreductase, EC 1.1.1.76
   (S,S)-2,3-Butanediol + NAD+ <=> (S)-Acetoin + H+ + NADH  (cytosol)
   Genes: HMPREF8573_RS05405
   MetaNetX MNXR7182

Genes: WP_002925212.1, HMPREF8573_RS06980, HMPREF8573_RS04910, HMPREF8573_RS08250, HMPREF8573_RS08245, HMPREF8573_RS08255, HMPREF8573_RS08260, HMPREF8573_RS05405